Gut microbiome atlas model msp_1139: genome-scale metabolic model of [Clostridium] sp. CAG:389 (metagenomic species pangenome msp_1139)
An automatically built model of a metagenomic species pangenome from the Human Gut Microbiome Atlas. It has no gene rules.

The model has 1143 reactions, 1146 metabolites and 0 genes. Metabolites by compartment: cytosol 1017, boundary 128, extracellularC 1.
The model file names no subsystems; reactions are grouped by the subsystem or pathway that their identifiers have in BiGG, VMH, KEGG or MetaCyc, so a group may be only a fragment of its pathway.

Subsystems (reactions, genes):
- Reactions with no subsystem: 363, 0
- Transport: 142, 0
- Exchange and demand reactions: 120, 0
- Purine metabolism: 49, 0
- Fatty acid biosynthesis: 46, 0
- Pyrimidine metabolism: 36, 0
- Cysteine and methionine metabolism: 20, 0
- Aminoacyl-tRNA biosynthesis: 17, 0
- Glycolysis / Gluconeogenesis: 15, 0
- Galactose metabolism: 14, 0
- One carbon pool by folate: 13, 0
- Terpenoid backbone biosynthesis: 13, 0
- Glycerolipid metabolism: 11, 0
- Nicotinate and nicotinamide metabolism: 10, 0
- Pantothenate and CoA biosynthesis: 9, 0
- Amino sugar and nucleotide sugar metabolism: 9, 0
- Starch and sucrose metabolism: 9, 0
- Porphyrin and chlorophyll metabolism: 9, 0
- Thiamine metabolism: 9, 0
- Arginine and proline metabolism: 9, 0
- Fatty Acid Degradation: 9, 0
- Lysine biosynthesis: 9, 0
- Peptidoglycan biosynthesis: 9, 0
- Alanine, aspartate and glutamate metabolism: 8, 0
- Propanoate metabolism: 8, 0
- Primary bile acid biosynthesis: 8, 0
- Riboflavin metabolism: 7, 0
- Fructose and mannose metabolism: 7, 0
- Pentose phosphate pathway: 7, 0
- Phenylalanine, tyrosine and tryptophan biosynthesis: 7, 0
- Streptomycin biosynthesis: 6, 0
- Benzoate degradation: 6, 0
- Glycine, serine and threonine metabolism: 5, 0
- Valine, leucine and isoleucine degradation: 5, 0
- Valine, leucine and isoleucine biosynthesis: 5, 0
- Tyrosine metabolism: 5, 0
- Nitrogen metabolism: 4, 0
- Glyoxylate and dicarboxylate metabolism: 4, 0
- Glycerophospholipid metabolism: 4, 0
- Sphingolipid metabolism: 4, 0
- Steroid hormone biosynthesis: 4, 0
- Pyruvate metabolism: 3, 0
- Phenylalanine metabolism: 3, 0
- Taurine and hypotaurine metabolism: 3, 0
- D-Glutamine and D-glutamate metabolism: 3, 0
- Pentose and glucuronate interconversions: 3, 0
- Citrate cycle (TCA cycle): 3, 0
- D-Alanine metabolism: 3, 0
- Sulfur metabolism: 3, 0
- Ubiquinone and other terpenoid-quinone biosynthesis: 3, 0
- Methane metabolism: 3, 0
- Selenocompound metabolism: 3, 0
- Drug metabolism - other enzymes: 3, 0
- Glutathione metabolism: 2, 0
- Carbon fixation in photosynthetic organisms: 2, 0
- Biotin metabolism: 2, 0
- Butanoate metabolism: 2, 0
- Inositol phosphate metabolism: 2, 0
- enterobacterial common antigen biosynthesis: 2, 0
- Naphthalene degradation: 2, 0
- superpathway of fatty acid biosynthesis II (plant): 2, 0
- Chloroalkane and chloroalkene degradation: 2, 0
- (aminomethyl)phosphonate degradation: 1, 0
- Vitamin B6 metabolism: 1, 0
- superoxide radicals degradation: 1, 0
- beta-Alanine metabolism: 1, 0
- Toluene degradation: 1, 0
- Synthesis and degradation of ketone bodies: 1, 0
- succinoglycan biosynthesis: 1, 0
- 4-hydroxyphenylacetate degradation: 1, 0
- sedoheptulose bisphosphate bypass: 1, 0
- L-lysine biosynthesis I: 1, 0
- Histidine metabolism: 1, 0
- methylglyoxal degradation VI: 1, 0
- Folate biosynthesis: 1, 0
- superpathway of seleno-compound metabolism: 1, 0
- D-Arginine and D-ornithine metabolism: 1, 0
- Lipopolysaccharide biosynthesis: 1, 0
- lactose degradation II: 1, 0
- Chlorocyclohexane and chlorobenzene degradation: 1, 0
- Phenylpropanoid biosynthesis: 1, 0
- Biosynthesis of ansamycins: 1, 0
- long-chain fatty acid activation: 1, 0
- N-Glycan biosynthesis: 1, 0
- Ether lipid metabolism: 1, 0
- Glycosphingolipid biosynthesis - ganglio series: 1, 0
- Penicillin and cephalosporin biosynthesis: 1, 0
- UREA CYCLE: 1, 0
- Ascorbate and aldarate metabolism: 1, 0
- Biosynthesis of unsaturated fatty acids: 1, 0
- palmitate biosynthesis I (animals and fungi): 1, 0
- superpathway of branched chain amino acid biosynthesis: 1, 0
- superpathway of phospholipid biosynthesis I (bacteria): 1, 0
- Phosphonate and phosphinate metabolism: 1, 0
- sulfide oxidation III (persulfide dioxygenase): 1, 0
- ATP biosynthesis: 1, 0
- L-leucine degradation I: 1, 0

Biomass reaction Biomass_Bacteria: 54.613 H2O + 59.98 ATP + 0.001787 NAD + 4.5e-05 NADH + 0.000335 NADPH + 0.000112 NADP + 0.000168 CoA + 0.01128 NH3 + 0.000223 FAD + 0.000223 Pyridoxal phosphate + 0.000223 S-Adenosyl-L-methionine + 0.000279 Acetyl-CoA + 0.2557 L-Glutamate + 0.000223 Heme + 0.003008 Mn2+ + 0.5953 Glycine + 0.003008 Zn2+ + 0.4991 L-Alanine + 0.2091 GTP + 0.3334 L-Lysine + 0.2342 L-Aspartate + 0.000223 GSH + 0.00376 Sulfate + 0.2874 L-Arginine + 0.1298 CTP + 0.2557 L-Glutamine + 0.2097 L-Serine + 0.000223 TPP + 0.003008 Cu2+ + 0.1493 L-Methionine + 0.1401 UTP + 0.004512 Ca2+ + 0.05523 L-Tryptophan + 0.18 L-Phenylalanine + 0.134 L-Tyrosine + 3.1e-05 Malonyl-CoA + 9.8e-05 Succinyl-CoA + 0.08899 L-Cysteine + 0.000223 Tetrahydrofolate + 0.004512 Cl- + 0.4378 L-Leucine + 0.02481 dATP + 0.03327 Putrescine + 0.0921 L-Histidine + 0.000223 5-10-Methylenetetrahydrofolate + 0.2148 L-Proline + 0.2342 L-Asparagine + 0.003008 Co2+ + 0.4119 L-Valine + 0.2465 L-Threonine + 0.000223 10-Formyltetrahydrofolate + 0.000223 Chorismate + 0.000223 Riboflavin + 0.02561 dGTP + 0.007519 Mg + 0.006744 Spermidine + 0.2823 L-Isoleucine + 0.000223 5-Methyltetrahydrofolate + 0.02561 dCTP + 0.02481 TTP + 0.000223 Siroheme + 5.5e-05 Bactoprenyl diphosphate + 0.006767 Fe2+ + 0.006767 fe3 + 0.001345 two linked disacharide tripeptide murein units (uncrosslinked, middle of chain) + 0.000605 two disacharide linked murein units, tripeptide crosslinked tetrapeptide (A2pm->D-ala) (middle of chain) + 0.005381 two linked disacharide tetrapeptide murein units (uncrosslinked, middle of chain) + 0.005448 two disacharide linked murein units, tetrapeptide corsslinked tetrapeptide (A2pm->D-ala) (middle of chain) + 0.000673 three disacharide linked murein units (tetrapeptide crosslinked tetrapeptide (A2pm->D-ala) & tetrapeptide corsslinked tetrapeptide (A2pm->D-ala)) (middle of chain) => 59.81 ADP + 58.8062 Phosphate + 0.7498 PPi + 59.81 H+ + Biomass